Path2Models BMID000000140533: Pyruvate metabolism
Organism: Pyrococcus sp. (strain NA2)
20 reactions and 27 genes.
The model assigns no subsystems; reactions are grouped by the KEGG pathway of their KEGG reaction, so a group may be only a fragment of its pathway. Arrows are two-way because the pipeline did not curate directions.

1. (S)-malate hydro-lyase (fumarate-forming) (MNXR2338_i), EC 4.2.1.2
   H2O + fumarate(2-) <=> (S)-malate  (intracellular)
   Genes: PNA2_RS01405 [PNA2_0273] or PNA2_RS01410 [PNA2_0274]
   KEGG R01082

2. (S)-malate:NAD+ oxidoreductase (decarboxylating) (MNXR3470_i), EC 1.1.1.38, 1.1.1.39, 1.1.1.40, 4.1.1.3
   NAD(+) + (S)-malate <=> NADH(2-) + CO(2) + pyruvate  (intracellular)
   Genes: PNA2_RS09365 [PNA2_1849]
   KEGG R00214

3. GTP:oxaloacetate carboxy-lyase (adding GTP;phosphoenolpyruvate-forming) (MNXR55831_i), EC 4.1.1.32
   H(+) + oxaloacetate + GTP <=> CO(2) + GDP(2-) + phosphoenolpyruvate  (intracellular)
   Genes: PNA2_RS04745 [PNA2_0930] or ppcA [PNA2_0537]
   KEGG R00431

4. ITP:oxaloacetate carboxy-lyase (adding ITP; phosphoenolpyruvate-forming) (MNXR57656_i), EC 4.1.1.32, 4.1.1.49
   H(+) + CO(2) + phosphoenolpyruvate + IDP <=> ITP(3-) + oxaloacetate  (intracellular)
   Genes: PNA2_RS04745 [PNA2_0930] or ppcA [PNA2_0537]
   KEGG R00726

5. Pyruvate:carbon-dioxide ligase (ADP-forming) (MNXR4112_i), EC 6.4.1.1
   pyruvate + ATP + bicarbonate <=> H(+) + oxaloacetate + ADP + phosphate  (intracellular)
   Genes: PNA2_RS07410 [PNA2_1461] or PNA2_RS09400 [PNA2_1857]
   KEGG R00344

6. phosphate:oxaloacetate carboxy-lyase (adding phosphate;phosphoenolpyruvate-forming) (MNXR4381_i), EC 4.1.1.31
   H(+) + oxaloacetate + phosphate <=> CO(2) + H2O + phosphoenolpyruvate  (intracellular)
   Genes: ppcA [PNA2_0537] or PNA2_RS04745 [PNA2_0930]
   KEGG R00345

7. pyruvate:ferredoxin 2-oxidoreductase (CoA-acetylating) (MNXR56605_i), EC 1.2.7.-, 1.2.7.1
   H(+) + CO(2) + reduced ferredoxin + acetyl-CoA(4-) <=> CoA + oxidized ferredoxin + pyruvate  (intracellular)
   Genes: PNA2_RS06555 [PNA2_1292] or porA [PNA2_1294] or PNA2_RS06570 [PNA2_1295] or porD [PNA2_1296] or porA [PNA2_1297] or porB [PNA2_1298]
   KEGG R01196

8. ATP:pyruvate 2-O-phosphotransferase (MNXR4545_i), EC 2.7.1.40
   pyruvate + ATP <=> H(+) + ADP + phosphoenolpyruvate  (intracellular)
   Genes: pyk [PNA2_1249] or ndk [PNA2_1350] or ppsA [PNA2_0629]
   KEGG R00200

9. ATP:pyruvate,water phosphotransferase (MNXR4414_i), EC 2.7.9.2
   H2O + pyruvate + ATP <=> 2 H(+) + AMP + phosphoenolpyruvate + phosphate  (intracellular)
   Genes: ppsA [PNA2_0629] or pyk [PNA2_1249]
   KEGG R00199

10. NTP:pyruvate O2-phosphotransferase (MNXR15015_i), EC 2.7.1.40
   pyruvate + ribonucleoside triphosphate <=> ribonucleoside diphosphate + phosphoenolpyruvate  (intracellular)
   Genes: pyk [PNA2_1249] or ppsA [PNA2_0629]
   KEGG R02320

11. ATP:oxaloacetate carboxy-lyase (transphosphorylating;phosphoenolpyruvate-forming) (MNXR4383_i), EC 4.1.1.49
   CO(2) + ADP + phosphoenolpyruvate <=> ATP + oxaloacetate  (intracellular)
   Genes: ppcA [PNA2_0537] or PNA2_RS04745 [PNA2_0930]
   KEGG R00341

12. oxaloacetate carboxy-lyase (pyruvate-forming) (MNXR3932_i), EC 1.1.1.38, 1.1.1.40, 4.1.1.-, 4.1.1.3
   H(+) + oxaloacetate <=> CO(2) + pyruvate  (intracellular)
   Genes: PNA2_RS09400 [PNA2_1857] or PNA2_RS07410 [PNA2_1461]
   KEGG R00217, R00219

13. pyruvate:thiamin diphosphate acetaldehydetransferase (decarboxylating) (MNXR59103_i), EC 1.2.4.1, 2.2.1.6, 4.1.1.1
   H(+) + H(+) + pyruvate + Thiamine diphosphate <=> CO(2) + 2-Hydroxyethyl-ThPP  (intracellular)
   Genes: ilvB [PNA2_1346] or PNA2_RS06555 [PNA2_1292] or porA [PNA2_1294] or PNA2_RS06570 [PNA2_1295] or porD [PNA2_1296] or porA [PNA2_1297] or porB [PNA2_1298]
   KEGG R00014

14. R03270 (MNXR59470_i), EC 1.2.4.1
   H(+) + [Dihydrolipoyllysine-residue acetyltransferase] S-acetyldihydrolipoyllysine + Thiamine diphosphate <=> 2-Hydroxyethyl-ThPP + Enzyme N6-(lipoyl)lysine  (intracellular)
   Genes: PNA2_RS06555 [PNA2_1292] or porA [PNA2_1294] or PNA2_RS06570 [PNA2_1295] or porD [PNA2_1296] or porA [PNA2_1297] or porB [PNA2_1298]
   KEGG R03270

15. enzyme N6-(dihydrolipoyl)lysine:NAD+ oxidoreductase (MNXR60456_i), EC 1.8.1.4
   H(+) + NADH(2-) + Enzyme N6-(lipoyl)lysine <=> dihydrolipoylprotein + NAD(+)  (intracellular)
   Genes: PNA2_RS01295 [PNA2_0251] or PNA2_RS01300 [PNA2_0252] or PNA2_RS01305 [PNA2_0253] or PNA2_RS01310 [PNA2_0254] or PNA2_RS01315 [PNA2_0255] or PNA2_RS01320 [PNA2_0256] or PNA2_RS01325 [PNA2_0257] or PNA2_RS06555 [PNA2_1292] or porA [PNA2_1294] or PNA2_RS06570 [PNA2_1295] or porD [PNA2_1296] or porA [PNA2_1297] or porB [PNA2_1298]
   KEGG R07618

16. acetyl-CoA:enzyme N6-(dihydrolipoyl)lysine S-acetyltransferase (MNXR15075_i), EC 2.3.1.12
   dihydrolipoylprotein + acetyl-CoA(4-) <=> CoA + [Dihydrolipoyllysine-residue acetyltransferase] S-acetyldihydrolipoyllysine  (intracellular)
   Genes: PNA2_RS06555 [PNA2_1292] or porA [PNA2_1294] or PNA2_RS06570 [PNA2_1295] or porD [PNA2_1296] or porA [PNA2_1297] or porB [PNA2_1298]
   KEGG R02569

17. Acetyl-CoA:formate C-acetyltransferase (MNXR4175_i), EC 1.97.1.4, 2.3.1.54
   CoA + pyruvate <=> acetyl-CoA(4-) + formate  (intracellular)
   Genes: PNA2_RS06555 [PNA2_1292] or porA [PNA2_1294] or PNA2_RS06570 [PNA2_1295] or porD [PNA2_1296] or porA [PNA2_1297] or porB [PNA2_1298]
   KEGG R00212

18. Acetyl-CoA:acetyl-CoA C-acetyltransferase (MNXR341_i), EC 2.3.1.16, 2.3.1.9
   CoA + acetoacetyl-CoA(4-) <=> 2 acetyl-CoA(4-)  (intracellular)
   Genes: PNA2_RS06545 [PNA2_1290]
   KEGG R00238

19. acetyl-CoA:3-methyl-2-oxobutanoate C-acetyltransferase (thioester-hydrolysing, carboxymethyl-forming) (MNXR3135_i), EC 2.3.3.13, 4.1.3.12
   H2O + acetyl-CoA(4-) + 3-methyl-2-oxobutanoate <=> H(+) + CoA + (2S)-2-isopropylmalate(2-)  (intracellular)
   Genes: lysS [PNA2_0334] or cimA [PNA2_1340]
   KEGG R01213

20. Acetyl phosphate phosphohydrolase (MNXR461_i), EC 3.6.1.7
   H2O + acetyl phosphate(2-) <=> H(+) + acetate + phosphate  (intracellular)
   Genes: PNA2_RS04710 [PNA2_0925]
   KEGG R00317

Genes: pyk, ndk, ppsA, PNA2_RS04745, ppcA, PNA2_RS06555, porA, PNA2_RS06570, porD, porB, PNA2_RS01405, PNA2_RS01410, PNA2_RS07410, PNA2_RS09400, PNA2_RS06545, lysS, cimA, PNA2_RS09365, PNA2_RS04710, ilvB, PNA2_RS01295, PNA2_RS01300, PNA2_RS01305, PNA2_RS01310, PNA2_RS01315, PNA2_RS01320, PNA2_RS01325